iCTH775 (maranasgroup/iCTH669): Central Metabolism
Organism: an organism or community that the file does not name
3 reactions and 15 genes.
The model file names no subsystems; reactions are grouped by the subsystem or pathway that their identifiers have in BiGG, VMH, KEGG or MetaCyc, so a group may be only a fragment of its pathway.

reaction | equation | compartment | EC | gene rule | PMID
Pyruvate,phosphate dikinase | AMP_c + 2 H plus c + Phosphoenolpyruvate_c + PPi_c <-> ATP_c + Phosphate_c + Pyruvate_c | cytosol | 2.7.9.1, 2.7.9.2 | CLO1313_RS04850_CDS_1 | -
Pyruvate-ferredoxin oxidoreductase | CoA_c + 2 Oxidizedferredoxin_c + Pyruvate_c -> Acetyl CoA c + CO2_c + 2 Reducedferredoxin_c + H plus c | cytosol | 1.2.7.1, 1.2.7.- | CLO1313_RS00125_CDS_1 or CLO1313_RS01945_CDS_1 or CLO1313_RS03485_CDS_1 or CLO1313_RS00130_CDS_1 or CLO1313_RS01950_CDS_1 or CLO1313_RS00120_CDS_1 or CLO1313_RS01940_CDS_1 or CLO1313_RS00115_CDS_1 or CLO1313_RS01935_CDS_1 or CLO1313_RS06860_CDS_1 or CLO1313_RS06870_CDS_1 | -
1,3-propanediol dehydrogenase | 3 Hydroxypropanal c + H plus c + NADH_c -> 1 3 Propanediol c + NAD_c | cytosol | 1.1.1.202 | CLO1313_RS09240_CDS_1 or CLO1313_RS00860_CDS_1 or CLO1313_RS10800_CDS_1 | -